One carbon pool by folate in Francisella tularensis subsp. novicida
Subsystem of 264.27 (emmamglass/PATHGENN), a genome-scale metabolic model of Francisella tularensis subsp. novicida. It holds 12 reactions and 12 genes.
The model file names no subsystems; reactions are grouped by the subsystem or pathway that their identifiers have in BiGG, VMH, KEGG or MetaCyc, so a group may be only a fragment of its pathway.
Gene identifiers with a prefix, such as ftn:FTN_1239, appear to be sequence matches in KEGG and can belong to other species.

- 5-Formyltetrahydrofolate + ATP -> 5-10-Methenyltetrahydrofolate + ADP + Phosphate in the cytosol. 5-Formyltetrahydrofolate Cyclo-Ligase (EC 6.3.3.2), encoded by ftn:FTN_1239.
- 10-Formyltetrahydrofolate + H+ <-> H2O + 5-10-Methenyltetrahydrofolate in the cytosol. Methenyltetrahydrofolate Cyclohydrolase (EC 3.5.4.9), encoded by fty:CH70_1660 or fna:OOM_0403.
- NADPH + 5-10-Methenyltetrahydrofolate <-> NADP + 5-10-Methylenetetrahydrofolate in the cytosol. Methylenetetrahydrofolate Dehydrogenase (Nadp+) (EC 1.5.1.5), encoded by fty:CH70_1660 or fna:OOM_0403.
- 2 H+ + Tetrahydrofolate + N-Formyl-GAR <-> GAR + H2O + 5-10-Methenyltetrahydrofolate in the cytosol. N2-Formyl-N1-(5-phospho-D-ribosyl)glycinamide formyltransferase (EC 2.1.2.2), encoded by fcf:FNFX1_1781 or ftu:FTT_0895.
- L-Methionyl-tRNA + 10-Formyltetrahydrofolate <-> N-Formylmethionyl-tRNA + H+ + Tetrahydrofolate in the cytosol. 10-Formyltetrahydrofolate:L-methionyl-tRNA N-formyltransferase (EC 2.1.2.9), encoded by ean:Eab7_1776 or ftn:FTN_0803 or bbgw:UT28_C0001G0808.
- Folate + 2 NADPH + 2 H+ <-> 2 NADP + Tetrahydrofolate in the cytosol. 5,6,7,8-Tetrahydrofolate:Nadp+ Oxidoreductase (EC 1.5.1.3), encoded by this:HZT40_08735 or ftx:AW25_1816.
- NADP + Tetrahydrofolate <-> NADPH + H+ + Dihydrofolate in the cytosol. 5,6,7,8-tetrahydrofolate:NADP+ oxidoreductase (EC 1.5.1.3), encoded by this:HZT40_08735 or ftx:AW25_1816.
- NAD + Dihydrofolate <-> NADH + H+ + Folate in the cytosol. Dihydrofolate:NAD+ oxidoreductase (EC 1.5.1.3), encoded by this:HZT40_08735 or ftx:AW25_1816.
- 2 NAD + Tetrahydrofolate <-> 2 NADH + 2 H+ + Folate in the cytosol. 5,6,7,8-Tetrahydrofolate:NAD+ oxidoreductase (EC 1.5.1.3), encoded by this:HZT40_08735 or ftx:AW25_1816.
- NADP + Dihydrofolate <-> NADPH + H+ + Folate in the cytosol. Dihydrofolate:NADP+ oxidoreductase (EC 1.5.1.3), encoded by this:HZT40_08735 or ftx:AW25_1816.
- NADH + H+ + Dihydrofolate <-> NAD + Tetrahydrofolate in the cytosol. 5,6,7,8-Tetrahydrofolate:NAD+ oxidoreductase (EC 1.5.1.3), encoded by this:HZT40_08735 or ftx:AW25_1816.
- H+ + 5-Formyltetrahydrofolate -> H2O + 5-10-Methenyltetrahydrofolate in the cytosol. RXN-6321 (EC 2.1.2.10), encoded by bsed:DN745_17140 or ftd:AS84_179.